syneco_acetate_bofdat (SBGlab/GEM-Synechococcus-elongatus-PCC-7942-iMS837): Fatty acid synthesis
Organism: Synechococcus elongatus PCC 7942 = FACHB-805
4 reactions and 1 gene.
The model file names no subsystems; reactions are grouped by the subsystem or pathway that their identifiers have in BiGG, VMH, KEGG or MetaCyc, so a group may be only a fragment of its pathway.

1. fatty acid CoA ligase tetradecanoate (FACOAL140i)
   ATP + CoA + tetradecanoate n C140 -> AMP + Diphosphate + Tetradecanoyl CoA n C140CoA  (cytosol)
   Genes: Synpcc7942_0918

2. C160 fatty acid activation (FACOAL160i)
   ATP + CoA + Hexadecanoate n C160 -> AMP + Palmitoyl CoA n C160CoA + Diphosphate  (cytosol)
   Genes: Synpcc7942_0918

3. C180 fatty acid activation (FACOAL180i)
   ATP + CoA + Octadecanoate (n-C18:0) -> AMP + Diphosphate + Stearoyl CoA n C180CoA  (cytosol)
   Genes: Synpcc7942_0918

4. C181 fatty acid activation (FACOAL181i)
   ATP + CoA + Oleoyl -> AMP + Octadecenoyl CoA n C181CoA + Diphosphate  (cytosol)
   Genes: Synpcc7942_0918